A KEGG organism pathway
Organism: Enterococcus faecium ATCC 8459 = NRRL B-2354 (Prokaryotes > Bacteria > Bacilli > Enterococcus)
Genes are placed on KEGG's reference pathway by orthology. The organism may not use every step.

## Reactions
* D-Glucose 1-phosphate => UDP-glucose. UTP + D-Glucose 1-phosphate <=> Diphosphate + UDP-glucose (R00289, EC 2.7.7.9). Catalysed by UTP--glucose-1-phosphate uridylyltransferase: M7W_2262, M7W_991.
* D-Glucose 1-phosphate <=> D-Glucose 6-phosphate (R08639, EC 5.4.2.2). Catalysed by phosphoglucomutase: M7W_1009.
* D-Glucose => D-Glucose 6-phosphate. ATP + D-Glucose <=> ADP + D-Glucose 6-phosphate (R00299, EC 2.7.1.2). Catalysed by glucokinase: M7W_1168.
* beta-D-Glucose 1-phosphate <=> D-Glucose 6-phosphate (R11310, EC 5.4.2.6). Catalysed by beta-phosphoglucomutase: M7W_2669, M7W_582.
* D-Glucose 6-phosphate <=> D-Fructose 6-phosphate (R00771, EC 5.3.1.9). Catalysed by glucose-6-phosphate isomerase: M7W_1145.
* alpha,alpha'-Trehalose 6-phosphate => D-Glucose + D-Glucose 6-phosphate. H2O + alpha,alpha'-Trehalose 6-phosphate <=> D-Glucose + D-Glucose 6-phosphate (R00837, EC 3.2.1.122, 3.2.1.93). Catalysed by trehalose-6-phosphate hydrolase: M7W_620; maltose-6'-phosphate glucosidase: M7W_1487.
* alpha,alpha-Trehalose => alpha,alpha'-Trehalose 6-phosphate. alpha,alpha-Trehalose + Protein N(pi)-phospho-L-histidine <=> alpha,alpha'-Trehalose 6-phosphate + Protein histidine (R02780, EC 2.7.1.201). Catalysed by sugar PTS system EIIA component: M7W_1488; trehalose PTS system EIIBC or EIIBCA component: M7W_365.
* Cellobiose => 6-Phospho-beta-D-glucosyl-(1,4)-D-glucose. Protein N(pi)-phospho-L-histidine + Cellobiose <=> Protein histidine + 6-Phospho-beta-D-glucosyl-(1,4)-D-glucose (R11172, EC 2.7.1.205). Catalysed by cellobiose PTS system EIIA component: M7W_2086, M7W_2530, M7W_503; cellobiose PTS system EIIB component: M7W_2087, M7W_2532, M7W_502, M7W_966; cellobiose PTS system EIIC component: M7W_1566, M7W_2085, M7W_2373, M7W_2528, M7W_500, M7W_504.
* 6-Phospho-beta-D-glucosyl-(1,4)-D-glucose => D-Glucose 6-phosphate + D-Glucose. 6-Phospho-beta-D-glucosyl-(1,4)-D-glucose + H2O <=> D-Glucose + D-Glucose 6-phosphate (R00839, EC 3.2.1.86). Catalysed by 6-phospho-beta-glucosidase: M7W_1567, M7W_2211, M7W_2299, M7W_501, M7W_544, M7W_547, M7W_788, M7W_799.
* Starch <=> Dextrin + Maltose (R02112, EC 3.2.1.133). Catalysed by cyclomaltodextrinase / maltogenic alpha-amylase / neopullulanase: M7W_1933.
* Maltose => D-Glucose. Maltose + H2O <=> 2 D-Glucose (R00028, EC 3.2.1.20). Catalysed by alpha-glucosidase: M7W_1904.
* Maltose => D-Glucose + beta-D-Glucose 1-phosphate. Maltose + Orthophosphate <=> D-Glucose + beta-D-Glucose 1-phosphate (R01555, EC 2.4.1.8). Catalysed by maltose phosphorylase: M7W_583.
* Maltose => Maltose 6'-phosphate. Protein N(pi)-phospho-L-histidine + Maltose <=> Protein histidine + Maltose 6'-phosphate (R04111, EC 2.7.1.208). Catalysed by sugar PTS system EIIA component: M7W_1488; maltose PTS system EIICB or EIICBA component: M7W_584.
* Maltose 6'-phosphate => D-Glucose + D-Glucose 6-phosphate. H2O + Maltose 6'-phosphate <=> D-Glucose + D-Glucose 6-phosphate (R00838, EC 3.2.1.122). Catalysed by maltose-6'-phosphate glucosidase: M7W_1487.
* Maltose 6'-phosphate => Maltose. Maltose 6'-phosphate + H2O <=> Maltose + Orthophosphate (R10486, EC 3.1.3.90). Catalysed by maltose 6'-phosphate phosphatase: M7W_585.
* Cyclomaltodextrin => Maltodextrin. Cyclomaltodextrin + H2O <=> Maltodextrin (R03122, EC 3.2.1.54). Catalysed by cyclomaltodextrinase / maltogenic alpha-amylase / neopullulanase: M7W_1933.
* Maltodextrin => Maltose. Maltodextrin + H2O <=> Maltose (R11262, EC 3.2.1.133). Catalysed by cyclomaltodextrinase / maltogenic alpha-amylase / neopullulanase: M7W_1933.
* Sucrose => D-Glucose + D-Fructose. Sucrose + H2O <=> D-Fructose + D-Glucose (R00801, EC 3.2.1.20, 3.2.1.26). Catalysed by alpha-glucosidase: M7W_1904; beta-fructofuranosidase: M7W_1105.
* D-Fructose => D-Fructose 6-phosphate. ATP + D-Fructose <=> ADP + D-Fructose 6-phosphate (R00760, EC 2.7.1.4). Catalysed by fructokinase: M7W_1103, M7W_2513.
* Sucrose => Sucrose 6-phosphate. Sucrose + Protein N(pi)-phospho-L-histidine <=> Sucrose 6-phosphate + Protein histidine (R00811, EC 2.7.1.211). Catalysed by sucrose PTS system EIIBCA or EIIBC component: M7W_1104, M7W_822.
* Sucrose 6-phosphate => D-Fructose + D-Glucose 6-phosphate. Sucrose 6-phosphate + H2O <=> D-Fructose + D-Glucose 6-phosphate (R03921, EC 3.2.1.26). Catalysed by beta-fructofuranosidase: M7W_1105.

This pathway is Starch and sucrose metabolism - Enterococcus faecium ATCC 8459 = NRRL B-2354.
KEGG pathway efm00500
Class: Metabolism > Carbohydrate metabolism
